AGORA2 Escherichia coli NA114: Primary amine metabolism
Organism: Escherichia coli NA114
4 reactions and 5 genes.

1. N-Methyl-2-oxoglutaramate methylamidohydrolase
   H2O + N-Methyl-2-oxoglutaramate <=> 2-Oxoglutarate + methylammonium  (cytosol)
   Genes: ECNA114_RS22390

2. Octopamine hydro-lyase (deaminating)
   p-Hydroxyphenylethanolamine <=> (4-hydroxyphenyl)acetaldehyde + Ammonium  (cytosol)
   Genes: WP_001296250.1 or ECNA114_RS13690

3. NADH:trimethylamine-N-oxide oxidoreductase, irreversible
   FAD + H2O + trimethylamine => FADH2 + H+ + Trimethylamine N-oxide  (cytosol)
   Genes: ECNA114_RS08905 or ECNA114_RS05500

4. NADH:trimethylamine-N-oxide oxidorductase, irreversible
   2 H+ + NADH + Trimethylamine N-oxide => H2O + NAD+ + trimethylamine  (cytosol)
   Genes: ECNA114_RS08905 or ECNA114_RS05500